Carbon fixation pathways in prokaryotes - Pseudoalteromonas sp. KAN5
KEGG pathway pska00720
Organism: Pseudoalteromonas sp. KAN5 (Prokaryotes > Bacteria > other Gammaproteobacteria > Pseudoalteromonas)
The steps and any description are KEGG's general ones. This genome's genes are matched to them by orthology.
Only part of this genome's gene assignments is listed here.
Class: Metabolism > Energy metabolism

Phosphate acetyltransferase-acetate kinase pathway, acetyl-CoA => acetate (module M00579, complete in this genome)
Step 1: Acetyl-CoA <=> Acetyl phosphate. Acetyl-CoA + Orthophosphate <=> CoA + Acetyl phosphate (R00230, EC 2.3.1.8). Catalysed by phosphate acetyltransferase: KAN5_13790.
Step 2: Acetyl phosphate <=> Acetate. ATP + Acetate <=> ADP + Acetyl phosphate (R00315, EC 2.7.2.1). Catalysed by acetate kinase: ackA (KAN5_13780).

Further reactions
- Acetyl-CoA => Malonyl-CoA. ATP + Acetyl-CoA + HCO3- <=> ADP + Orthophosphate + Malonyl-CoA (R00742, EC 6.4.1.2). Catalysed by acetyl-CoA carboxylase, biotin carboxylase subunit: KAN5_25040; acetyl-CoA carboxylase carboxyl transferase subunit beta: accD1 (KAN5_05260); acetyl-CoA carboxylase biotin carboxyl carrier protein: accB (KAN5_25050).
- Succinate <=> Fumarate. Quinone + Succinate <=> Hydroquinone + Fumarate (R02164, EC 1.3.5.1). Catalysed by succinate dehydrogenase flavoprotein subunit: sdhA (KAN5_12590); succinate dehydrogenase iron-sulfur subunit: sdhB (KAN5_12580); succinate dehydrogenase cytochrome b subunit: sdhC (KAN5_12610); succinate dehydrogenase membrane anchor subunit: sdhD (KAN5_12600).
- Fumarate <=> (S)-Malate. (S)-Malate <=> Fumarate + H2O (R01082, EC 4.2.1.2). Catalysed by fumarate hydratase, class I: KAN5_07400; fumarate hydratase, class II: fumC (KAN5_27080).
- Acetoacetyl-CoA => Acetyl-CoA. 2 Acetyl-CoA <=> CoA + Acetoacetyl-CoA (R00238, EC 2.3.1.9). Catalysed by acetyl-CoA C-acetyltransferase: ivdA (KAN5_12070).
- Oxaloacetate => (S)-Malate. (S)-Malate + NAD+ <=> Oxaloacetate + NADH + H+ (R00342, EC 1.1.1.37). Catalysed by malate dehydrogenase: mdh (KAN5_01620).
- Succinate => Succinyl-CoA. ATP + Succinate + CoA <=> ADP + Orthophosphate + Succinyl-CoA (R00405, EC 6.2.1.5). Catalysed by succinyl-CoA synthetase alpha subunit: KAN5_12540; succinyl-CoA synthetase beta subunit: sucC (KAN5_12550).
- 2-Oxoglutarate => Isocitrate. Isocitrate + NADP+ <=> 2-Oxoglutarate + CO2 + NADPH + H+ (R00267, EC 1.1.1.42). Catalysed by isocitrate dehydrogenase: icd (KAN5_13120).
- Isocitrate => cis-Aconitate. Isocitrate <=> cis-Aconitate + H2O (R01900, EC 4.2.1.3). Catalysed by aconitate hydratase 2 / 2-methylisocitrate dehydratase: acnB (KAN5_14130), KAN5_25340; aconitate hydratase A / 2-methylisocitrate dehydratase: KAN5_25670.
- cis-Aconitate => Citrate. Citrate <=> cis-Aconitate + H2O (R01325, EC 4.2.1.3). Catalysed by aconitate hydratase 2 / 2-methylisocitrate dehydratase: acnB, KAN5_25340; aconitate hydratase A / 2-methylisocitrate dehydratase: KAN5_25670.
- 10-Formyltetrahydrofolate => 5,10-Methenyltetrahydrofolate. 5,10-Methenyltetrahydrofolate + H2O <=> 10-Formyltetrahydrofolate + H+ (R01655, EC 3.5.4.9). Catalysed by methylenetetrahydrofolate dehydrogenase (NADP+) / methenyltetrahydrofolate cyclohydrolase: folD (KAN5_05470).
- 5,10-Methenyltetrahydrofolate => 5,10-Methylenetetrahydrofolate. 5,10-Methylenetetrahydrofolate + NADP+ <=> 5,10-Methenyltetrahydrofolate + NADPH (R01220, EC 1.5.1.5). Catalysed by methylenetetrahydrofolate dehydrogenase (NADP+) / methenyltetrahydrofolate cyclohydrolase: folD.
- Acetate => Acetyl-CoA. ATP + Acetate + CoA <=> AMP + Diphosphate + Acetyl-CoA (R00235, EC 6.2.1.1). Catalysed by acetyl-CoA synthetase: acsA (KAN5_00790).

Modules complete in this genome
- Phosphate acetyltransferase-acetate kinase pathway, acetyl-CoA => acetate (M00579)
